A KEGG organism pathway
Organism: Wolbachia endosymbiont strain TRS of Brugia malayi (Prokaryotes > Bacteria > Alphaproteobacteria > Wolbachia)
Projected from a reference pathway through KEGG orthologs, so not all of it need apply to this organism.

## Genes
- Wbm0365: Predicted EndoIII-related endonuclease [K10773; EC 3.2.2.-, 4.2.99.18]
- Wbm0254: 3-methyladenine DNA glycosylase [K03652; EC 3.2.2.21]
- Wbm0589: Formamidopyrimidine-DNA glycosylase [K10563; EC 3.2.2.23, 4.2.99.18]
- Wbm0115: Uracil-DNA glycosylase [K21929; EC 3.2.2.27]
- Wbm0729: Exonuclease III [K01142; EC 3.1.11.2]
- Wbm0124: Single-stranded DNA-specific exonuclease RecJ [K07462; EC 3.1.-.-]
- Wbm0548: NAD-dependent DNA ligase, Lig [K01972; EC 6.5.1.2]

This pathway is Base excision repair - Wolbachia endosymbiont strain TRS of Brugia malayi.
KEGG pathway wbm03410
Class: Genetic Information Processing > Replication and repair

Base excision repair (BER) is the predominant DNA damage repair pathway for the processing of small base lesions, derived from oxidation and alkylation damages. BER is normally defined as DNA repair initiated by lesion-specific DNA glycosylases and completed by either of the two sub-pathways: short-patch BER where only one nucleotide is replaced and long-patch BER where 2-13 nucleotides are replaced. Each sub-pathway of BER relies on the formation of protein complexes that assemble at the site of the DNA lesion and facilitate repair in a coordinated fashion. This process of complex formation appears to provide an increase in specificity and efficiency to the BER pathway, thereby facilitating the maintenance of genome integrity by preventing the accumulation of highly toxic repair intermediates.
